One subsystem of Results_151012_glucose_0.25_iMM904_NADcorrected_1127_FTHFLm_g_m_n_c (tlawrence3/Tasmanian-Devil), a genome-scale metabolic model of Saccharomyces cerevisiae S288C: 14 reactions and 11 genes.
The model file names no subsystems; reactions are grouped by the subsystem or pathway that their identifiers have in BiGG, VMH, KEGG or MetaCyc, so a group may be only a fragment of its pathway.

- S Adenosyl L methionine => S_Adenosylmethioninamine + CO2 in the cytosol. Adenosylmethionine decarboxylase (EC 4.1.1.50), encoded by SPE2 [YOL052C].
- N_Acetylputrescine => N4_Acetylaminobutanal in the cytosol. N acetylputrescine oxygen oxireductase  deaminating (EC 1.4.3.4), no gene assigned.
- N4_Acetylaminobutanal => 4_Acetamidobutanoate in the cytosol. N4 AcetylaminobutanalNAD oxidoreductase (EC 1.2.1.3), no gene assigned.
- N omega L Arginino succinate <=> L_Arginine + Fumarate in the cytosol. Argininosuccinate lyase (EC 4.3.2.1), encoded by ARG4 [YHR018C].
- L_Glutamine + Bicarbonate => Carbamoyl_phosphate + L_Glutamate in the cytosol. Carbamoyl-phosphate synthase (glutamine-hydrolysing) (EC 6.3.5.5), encoded by (CPA2 [YJR109C] and CPA1 [YOR303W]) or URA2 [YJL130C].
- L_Glutamate => L Glutamate 5 phosphate in the cytosol. Glutamate 5-kinase (EC 2.7.2.11), encoded by PRO1 [YDR300C].
- L Glutamate 5 phosphate => L Glutamate 5 semialdehyde in the cytosol. Glutamate-5-semialdehyde dehydrogenase (EC 1.2.1.41), encoded by PRO2 [YOR323C].
- 2 keto 4 methylthiobutyrate + L_Glutamate => 2_Oxoglutarate + L_Methionine in the cytosol. 2-keto-4-methylthiobutyrate transamination (EC 2.6.1.5, 2.6.1.57), no gene assigned.
- 5_Methylthioadenosine => 5 Methylthio 5 deoxy D ribose 1 phosphate + Adenine in the cytosol. 5  methylthioadenosine phosphorylase (EC 2.4.2.28), encoded by MEU1 [YLR017W].
- 5 Methylthio 5 deoxy D ribose 1 phosphate <=> 5 Methylthio 5 deoxy D ribulose 1 phosphate in the cytosol. 5-methylthioribose-1-phosphate isomerase (EC 5.3.1.23), no gene assigned.
- 5 Methylthio 5 deoxy D ribulose 1 phosphate => 2 3 diketo 5 methylthio 1 phosphopentane in the cytosol. 5-Methylthio-5-deoxy-D-ribulose 1-phosphate dehydratase (EC 4.2.1.109), no gene assigned.
- 2 3 diketo 5 methylthio 1 phosphopentane => 2 keto 4 methylthiobutyrate + Formate in the cytosol. 2 3 diketo 5 methylthio 1 phosphopentane degradation reaction, encoded by ADI1 [YMR009W] and UTR4 [YEL038W].
- 1 Pyrroline 5 carboxylate => L_Proline in the cytosol. Pyrroline-5-carboxylate reductase (EC 1.5.1.2), encoded by PRO3 [YER023W].
- Acetyl_CoA + Spermidine => N1_Acetylspermidine + Coenzyme_A in the cytosol. Spermidine acetyltransferase (EC 2.3.1.57), no gene assigned.

Genes: SPE2, ARG4, CPA2, CPA1, URA2, ADI1, UTR4, PRO2, PRO1, MEU1, PRO3

Subsystem: Arginine and proline metabolism